polyhydroxybutanoate biosynthesis in an organism or community that the file does not name
Subsystem of BV (cumbof/muODE), a genome-scale metabolic model of an organism or community that the file does not name. It holds 9 reactions and 1 gene.

1. (3R)-3-Hydroxyacyl-CoA:NADP+ oxidoreductase, EC 1.1.1.36
   NADP + (R)-3-Hydroxyacyl-CoA <=> H+ + NADPH + 3-Oxoacyl-CoA  (cytosol)
   Genes: CP000139_1_1991

2. 3_Hydroxybutyryl_CoA_reductase, EC 1.1.1.36
   NAD + M_3_Hydroxybutyryl_CoA <=> 2 H+ + NADH + Acetoacetyl-CoA  (cytosol)
   Genes: CP000139_1_1991

3. (R)-3-Hydroxybutanoyl-CoA:NADP+ oxidoreductase, EC 1.1.1.36
   H+ + NADPH + Acetoacetyl-CoA => NADP + (R)-3-Hydroxybutanoyl-CoA  (cytosol)
   Genes: CP000139_1_1991

4. (S)-3-Hydroxybutanoyl-CoA:NADP+ oxidoreductase, EC 1.1.1.36
   2 H+ + NADPH + Acetoacetyl-CoA => NADP + 3-Hydroxybutanoyl-CoA  (cytosol)
   Genes: CP000139_1_1991

5. (3R)-3-Hydroxyacyl-CoA:NADP+ oxidoreductase, EC 1.1.1.36
   H+ + NADPH + 3-Oxodecanoyl-CoA <=> NADP + (R)-Hydroxydecanoyl-CoA  (cytosol)
   Genes: CP000139_1_1991

6. (R)-Hydroxyacyl-CoA:NADP oxidoreductase, EC 1.1.1.36
   H+ + NADPH + 3-Oxododecanoyl-CoA <=> NADP + (R)-3-Hydroxydodecanoyl-CoA  (cytosol)
   Genes: CP000139_1_1991

7. (3R)-3-Hydroxyacyl-CoA:NADP+ oxidoreductase, EC 1.1.1.36
   H+ + NADPH + 3-Oxotetradecanoyl-CoA <=> NADP + (R)-3-hydroxytetradecanoyl-coa  (cytosol)
   Genes: CP000139_1_1991

8. (3R)-3-Hydroxyacyl-CoA:NADP+ oxidoreductase, EC 1.1.1.36
   H+ + NADPH + 3-Oxohexanoyl-CoA <=> NADP + (R)-Hydroxyhexanoyl-CoA  (cytosol)
   Genes: CP000139_1_1991

9. (3R)-3-Hydroxyacyl-CoA:NADP+ oxidoreductase, EC 1.1.1.36
   H+ + NADPH + 3-Oxooctanoyl-CoA <=> NADP + (R)-Hydroxyoctanoyl-CoA  (cytosol)
   Genes: CP000139_1_1991